Arginine and proline metabolism in Enterococcus faecalis R508
Subsystem of AGORA2 Enterococcus faecalis R508, a genome-scale metabolic model of Enterococcus faecalis R508, version 2.01. It holds 24 reactions and 38 genes.

1. 5-deoxyadenosine nuclosidase
   5-Deoxyadenosine + Water → 5-deoxyribose + Adenine  (cytosol)

2. Adenosylmethionine Decarboxylase, EC 4.1.1.50
   S-Adenosyl-L-methionine + proton → S-Adenosylmethioninamine + Carbon dioxide  (cytosol)

3. Agmantine deiminase, EC 3.5.3.12
   agmatinium(2+) + Water → N-Carbamoylputrescine + Ammonium  (cytosol)
   Genes: WP_002383005.1 or HMPREF1344_RS14200

4. Arginine deiminase, EC 3.5.3.6
   L-arginine + Water → L-citrulline + Ammonium  (cytosol)
   Genes: (HMPREF1344_RS07755 or WP_002356129.1) or (HMPREF1344_RS07755 or WP_002356129.1)

5. Carbamate kinase, EC 2.7.2.2
   ATP + Carbon dioxide + Ammonium ⇌ ADP + Carbamoyl phosphate + 2 proton  (cytosol)
   Genes: WP_002419417.1 or HMPREF1344_RS08830 or HMPREF1344_RS07745 or HMPREF1344_RS14205 or WP_002419994.1 or WP_002362589.1 or HMPREF1344_RS05120

6. N-acetylornithine carbamoyltransferase, EC 2.1.3.9
   N(2)-acetyl-L-ornithine + Carbamoyl phosphate → N-Acetyl-L-citrulline + hydrogenphosphate  (cytosol)
   Genes: HMPREF1344_RS16490 or WP_010816524.1

7. L-Erythro-4-Hydroxyglutamate:2-Oxoglutarate Aminotransferase, EC 2.6.1.1
   2-Oxoglutarate + erythro-4-hydroxy-L-glutamate(1-) → 4-hydroxy-2-oxoglutarate(2-) + L-glutamate  (cytosol)
   Genes: WP_002420046.1 or WP_002355768.1 or HMPREF1344_RS14800 or HMPREF1344_RS06970

8. 2-dehydro-3-deoxy-phosphogluconate aldolase, EC 4.1.2.14
   4-hydroxy-2-oxoglutarate(2-) ⇌ glyoxylate + Pyruvate  (cytosol)
   Genes: ((HMPREF1344_RS10260 or HMPREF1344_RS04940) and (HMPREF1344_RS10260 or HMPREF1344_RS04940)) or (HMPREF1344_RS10260 or HMPREF1344_RS04940)

9. glutamate 5-kinase, EC 2.7.2.11
   ATP + L-glutamate → ADP + L-Glutamate 5-phosphate  (cytosol)
   Genes: 1134801.3.948.peg

10. Glutamate-5-semialdehyde dehydrogenase, reversible, EC 1.2.1.41
   L-Glutamate 5-phosphate + proton + Nicotinamide adenine dinucleotide phosphate - reduced ⇌ L-Glutamate 5-semialdehyde + Nicotinamide adenine dinucleotide phosphate + hydrogenphosphate  (cytosol)
   Genes: 1134801.3.949.peg

11. ornithine transacetylase, EC 2.3.1.35
   N(2)-acetyl-L-ornithine + L-glutamate ⇌ N-acetyl-L-glutamate(2-) + Ornithine  (cytosol)
   Genes: 1134801.3.1096_17.peg or 1134801.3.1410_17.peg

12. L-Arginine:glycine amidinotransferase
   4-Aminobutanoate + L-arginine ⇌ 4-Guanidinobutanoate + Ornithine  (cytosol)
   Genes: HMPREF1344_RS04525

13. 4-Guanidinobutanoate amidinohydrolase
   4-Guanidinobutanoate + Water ⇌ 4-Aminobutanoate + Urea  (cytosol)
   Genes: HMPREF1344_RS15065 or HMPREF1344_RS15060 or HMPREF1344_RS05100 or HMPREF1344_RS05145

14. ornithine cyclodeaminase, EC 4.3.1.12
   Ornithine → Ammonium + L-proline  (cytosol)
   Genes: 1134801.3.2010.peg

15. L-ProlineNADP+ 5-oxidoreductase, EC 1.5.1.2
   Nicotinamide adenine dinucleotide phosphate + L-proline ⇌ 1-Pyrroline-5-carboxylate + 2 proton + Nicotinamide adenine dinucleotide phosphate - reduced  (cytosol)
   Genes: WP_002382757.1 or HMPREF1344_RS06640 or HMPREF1344_RS14620 or WP_002419357.1

16. L-ProlineNAD+ 5-Oxidoreductase, EC 1.5.1.2, 1.5.99.8
   Nicotinamide adenine dinucleotide + L-proline → 1-Pyrroline-5-carboxylate + 2 proton + Nicotinamide adenine dinucleotide - reduced  (cytosol)
   Genes: HMPREF1344_RS06640 or WP_002382757.1 or HMPREF1344_RS14620 or WP_002419357.1

17. ornithine transaminase, EC 2.6.1.13
   2-Oxoglutarate + Ornithine → L-Glutamate 5-semialdehyde + L-glutamate  (cytosol)

18. gamma-glutamyl-gamma aminobutyric acid dehydrogenase, EC 1.2.1.-
   gamma-glutamyl-gamma-butyraldehyde + Water + Nicotinamide adenine dinucleotide phosphate ⇌ gamma-glutamyl-gamma aminobutyric acid + 2 proton + Nicotinamide adenine dinucleotide phosphate - reduced  (cytosol)
   Genes: WP_002382160.1 or HMPREF1344_RS04330

19. Gamma-glutamyl-gamma aminobutyric acid dehydrogenase, NAD, EC 1.2.1.-
   gamma-glutamyl-gamma-butyraldehyde + Water + Nicotinamide adenine dinucleotide ⇌ gamma-glutamyl-gamma aminobutyric acid + 2 proton + Nicotinamide adenine dinucleotide - reduced  (cytosol)
   Genes: HMPREF1344_RS04330 or WP_002382160.1

20. Glutathionylspermidine amidase, EC 3.5.1.78
   Glutathionylspermidine + Water → Reduced glutathione + Spermidine  (cytosol)
   Genes: WP_002383666.1

21. Spermidine:putrescine 4-aminobutyltransferase
   Putrescine + Spermidine ⇌ trimethylenediaminium + Homospermidine  (cytosol)
   Genes: WP_002419943.1

22. Putrescine:putrescine 4-aminobutyltransferase (ammonia-forming)
   2 Putrescine ⇌ Homospermidine + Ammonium  (cytosol)
   Genes: WP_002419943.1

23. methylthioadenosine nucleosidase, EC 3.2.2.16
   5-Methylthioadenosine + Water → 5-Methylthio-D-ribose + Adenine  (cytosol)
   Genes: HMPREF1344_RS08315 and HMPREF1344_RS08315

24. Succinylarginine dihydrolase, EC 2.6.1.69
   2 Water + 2 proton + N2-Succinyl-L-arginine → Carbon dioxide + 2 Ammonium + N2-Succinyl-L-ornithine  (cytosol)
   Genes: HMPREF1344_RS07755 or WP_002356129.1

Genes: HMPREF1344_RS15065, HMPREF1344_RS15060, HMPREF1344_RS05100, HMPREF1344_RS05145, HMPREF1344_RS16490, WP_010816524.1, WP_002383005.1, HMPREF1344_RS14200, HMPREF1344_RS04525, HMPREF1344_RS07755, WP_002356129.1, WP_002419417.1, HMPREF1344_RS08830, HMPREF1344_RS07745, HMPREF1344_RS14205, WP_002419994.1, WP_002362589.1, HMPREF1344_RS05120, HMPREF1344_RS10260, HMPREF1344_RS04940, WP_002420046.1, WP_002355768.1, HMPREF1344_RS14800, HMPREF1344_RS06970, 1134801.3.949.peg, WP_002382160.1, HMPREF1344_RS04330, 1134801.3.948.peg, WP_002383666.1, HMPREF1344_RS08315, 1134801.3.2010.peg, 1134801.3.1096_17.peg, 1134801.3.1410_17.peg, WP_002382757.1, HMPREF1344_RS06640, HMPREF1344_RS14620, WP_002419357.1, WP_002419943.1